AGORA2 Escherichia coli MP021552 7: Glycerophospholipid metabolism (part 1 of 2)
Organism: Escherichia coli MP021552 7
204 reactions and 71 genes.

1. 2-Acyl-1-(1-alkenyl)-sn-glycero-3-phosphate hydrolase
   2-Acyl-1-(1-Alkenyl)-Sn-Glycero-3-Phosphate + H2O <-> 1-Alkenyl-2-acylglycerol + 2 H+ + phosphate  (cytosol)
   Genes: WP_001299673.1

2. CDPcholine:1-alkenyl-2-acylglycerol cholinephosphotransferase
   1-Alkenyl-2-acylglycerol + CDPcholine <-> Choline plasmalogen + CMP + H+  (cytosol)
   Genes: WP_001297350.1

3. Acetyl-CoA:1-alkyl-sn-glycero-3-phosphate 2-O-acetyltransferase
   1-alkyl-sn-glycerol 3-phosphate(1-) + Acetyl-CoA + H+ <-> 2-Acetyl-1-alkyl-sn-glycero-3-phosphate + CoA  (cytosol)
   Genes: WP_001494181.1 or ECMP0215527_RS13395

4. 14-methyl-hexa-decanoyl-ACP[acyl-carrier-protein] transferase, EC 2.3.1.180
   14-methyl-hexa-decanoyl-ACP + CoA <-> acyl carrier protein + fa12coa,Anteiso-C17:0 CoA Anteisoheptadecanoyl-CoA  (cytosol)
   Genes: ECMP0215527_RS09415

5. 2-methylbutanoyl-CoA[acyl-carrier-protein] transferase, EC 2.3.1.180
   2-methylbutanoyl-CoA(4-) + acyl carrier protein <-> 2-methylbutanoyl-ACP,2-methylbutyryl-ACP + CoA  (cytosol)
   Genes: ECMP0215527_RS09415

6. 12-methyl-tetra-decanoyl-ACP[acyl-carrier-protein] transferase, EC 2.3.1.180
   12-methyl-tetra-decanoyl-ACP + CoA <-> acyl carrier protein + fa4coa,Anteiso-C15:0 CoA Anteisopentadecanoyl-CoA  (cytosol)
   Genes: ECMP0215527_RS09415

7. 2-methylpropionyl-CoA[acyl-carrier-protein] transferase, EC 2.3.1.180
   acyl carrier protein + isobutyryl-CoA(4-) <-> 2-methylpropionyl-ACP,isobutyryl-ACP + CoA  (cytosol)
   Genes: ECMP0215527_RS09415

8. 14-methyl-pentadecanoyl-ACP[acyl-carrier-protein] transferase, EC 2.3.1.180
   14-methyl-pentadecanoyl-ACP + CoA <-> acyl carrier protein + fa6coa,Iso-C16:0 CoA Isohexadecanoyl-CoA  (cytosol)
   Genes: ECMP0215527_RS09415

9. 15-methyl-hexa-decanoyl-ACP[acyl-carrier-protein] transferase, EC 2.3.1.180
   15-methyl-hexa-decanoyl-ACP + CoA <-> acyl carrier protein + fa11coa, Iso-C17:0 CoA Isoheptadecanoyl-CoA  (cytosol)
   Genes: ECMP0215527_RS09415

10. 13-methyl-tetra-decanoyl-ACP[acyl-carrier-protein] transferase, EC 2.3.1.180
   13-methyl-tetra-decanoyl-ACP + CoA <-> acyl carrier protein + fa3coa,Iso-C15:0 CoA Isopentadecanoyl-CoA  (cytosol)
   Genes: ECMP0215527_RS09415

11. 12-methyl-tridecanoyl-ACP[acyl-carrier-protein] transferase, EC 2.3.1.180
   12-methyl-tridecanoyl-ACP + CoA <-> acyl carrier protein + fa1coa,Iso-C14:0 CoA Isotetradecanoyl-CoA  (cytosol)
   Genes: ECMP0215527_RS09415

12. 3-methylbutanoyl-CoA[acyl-carrier-protein] transferase, EC 2.3.1.180
   acyl carrier protein + Isovaleryl-CoA <-> 3-methylbutanoyl-ACP,isovaleryl-ACP + CoA  (cytosol)
   Genes: ECMP0215527_RS09415

13. hexadecanoyl-ACP[acyl-carrier-protein] transferase, EC 2.3.1.180
   CoA + Palmitoyl-ACP (n-C16:0ACP) <-> acyl carrier protein + Palmitoyl-CoA (n-C16:0CoA)  (cytosol)
   Genes: ECMP0215527_RS09415

14. stearyl-ACP[acyl-carrier-protein] transferase, EC 2.3.1.180
   CoA + Octadecanoyl-ACP (n-C18:0ACP) <-> acyl carrier protein + Stearoyl-CoA (n-C18:0CoA)  (cytosol)
   Genes: ECMP0215527_RS09415

15. tetradecanoyl-ACP[acyl-carrier-protein] transferase, EC 2.3.1.180
   CoA + Myristoyl-ACP (n-C14:0ACP) <-> acyl carrier protein + Tetradecanoyl-CoA (n-C14:0CoA)  (cytosol)
   Genes: ECMP0215527_RS09415

16. myristoyl-1-acylglycerol-3-phosphate O-acyltransferase, EC 2.3.1.51
   1-tetradecanoyl-sn-glycerol 3-phosphate + Tetradecanoyl-CoA (n-C14:0CoA) -> CoA + 1,2-ditetradecanoyl-sn-glycerol 3-phosphate  (cytosol)
   Genes: WP_000965712.1 or ECMP0215527_RS20110

17. CDP-diacylglycerol synthetase (n-C14:0), EC 2.7.7.41
   CTP + H+ + 1,2-ditetradecanoyl-sn-glycerol 3-phosphate -> CDP-1,2-ditetradecanoylglycerol + Diphosphate  (cytosol)
   Genes: ECMP0215527_RS11625 or ECMP0215527_RS04065 or WP_000922446.1

18. CDP-Diacylglycerol pyrophostatase (n-C14:0), EC 3.6.1.26
   CDP-1,2-ditetradecanoylglycerol + H2O -> CMP + 2 H+ + 1,2-ditetradecanoyl-sn-glycerol 3-phosphate  (cytosol)
   Genes: ECMP0215527_RS25290

19. Phosphatidylglycerol synthase (n-C14:0), EC 2.7.8.5
   CDP-1,2-ditetradecanoylglycerol + Glycerol 3-phosphate -> CMP + H+ + Phosphatidylglycerophosphate (ditetradecanoyl, n-C14:0)  (cytosol)
   Genes: ECMP0215527_RS11620 or WP_001160187.1 or ECMP0215527_RS14295

20. phosphatidylglycerol phosphate phosphatase (n-C14:0), EC 3.1.3.27
   H2O + Phosphatidylglycerophosphate (ditetradecanoyl, n-C14:0) -> Phosphatidylglycerol (ditetradecanoyl, n-C14:0) + phosphate  (cytosol)
   Genes: (WP_001391104.1 or ECMP0215527_RS05410) or (WP_001256538.1 or ECMP0215527_RS11110)

21. myristoyl-cardiolipin synthase, EC 2.7.8.-
   2 Phosphatidylglycerol (ditetradecanoyl, n-C14:0) <-> cardiolipin (tetratetradecanoyl, n-C14:0) + Glycerol  (cytosol)
   Genes: ECMP0215527_RS07755 or ECMP0215527_RS10855

22. palmitoyl-cardiolipin synthase, EC 2.7.8.-
   2 Phosphatidylglycerol (dihexadecanoyl, n-C16:0) <-> cardiolipin (tetrahexadecanoyl, n-C16:0) + Glycerol  (cytosol)
   Genes: ECMP0215527_RS07755 or ECMP0215527_RS10855

23. stearoyl-cardiolipin synthase, EC 2.7.8.-
   2 Phosphatidylglycerol (dioctadecanoyl, n-C18:0) <-> cardiolipin (tetraoctadecanoyl, n-C18:0) + Glycerol  (cytosol)
   Genes: ECMP0215527_RS10855 or ECMP0215527_RS07755

24. anteisopentadecanoyl-cardiolipin synthase, EC 2.7.8.-
   2 Phosphatidylglycerol (12-methyl-tetradecanoyl, anteiso-C15) <-> cardiolipin (12-methyl-tetradecanoyl, anteiso-C15) + Glycerol  (cytosol)
   Genes: ECMP0215527_RS10855 or ECMP0215527_RS07755

25. anteisoheptadecanoyl-cardiolipin synthase, EC 2.7.8.-
   2 Phosphatidylglycerol (14-methyl-hexadecanoyl, anteiso-C17) <-> cardiolipin (14-methyl-hexadecanoyl, anteiso-C17) + Glycerol  (cytosol)
   Genes: ECMP0215527_RS10855 or ECMP0215527_RS07755

26. isotetradecanoyl-cardiolipin synthase, EC 2.7.8.-
   2 Phosphatidylglycerol (12-methyltridecanoyl, iso-C14) <-> cardiolipin (12-methyl-tridecanoyl, iso-C14) + Glycerol  (cytosol)
   Genes: ECMP0215527_RS07755 or ECMP0215527_RS10855

27. isopentadecanoyl-cardiolipin synthase, EC 2.7.8.-
   2 Phosphatidylglycerol (13-methyltetradecanoyl, iso-C15) <-> cardiolipin (13-methyl-tetradecanoyl, iso-C15) + Glycerol  (cytosol)
   Genes: ECMP0215527_RS07755 or ECMP0215527_RS10855

28. isohexadecanoyl-cardiolipin synthase, EC 2.7.8.-
   2 Phosphatidylglycerol (14-methylpentadecanoyl, iso-C16) <-> cardiolipin (14-methyl-pentadecanoyl, iso-C16) + Glycerol  (cytosol)
   Genes: ECMP0215527_RS10855 or ECMP0215527_RS07755

29. isoheptadecanoyl-cardiolipin synthase, EC 2.7.8.-
   2 Phosphatidylglycerol (15-methyl-hexadecanoyl, iso-C17) <-> cardiolipin (15-methyl-hexadecanoyl, iso-C17) + Glycerol  (cytosol)
   Genes: ECMP0215527_RS07755 or ECMP0215527_RS10855

30. Glycerol dehydrogenase, EC 1.1.1.6
   Glycerol + NAD+ -> glycerone + H+ + NADH  (cytosol)
   Genes: (ECMP0215527_RS25490 or ECMP0215527_RS06160 or WP_000374015.1) or (ECMP0215527_RS06160 or WP_000374015.1 or ECMP0215527_RS25490)

31. Glycerol Kinase, EC 2.7.1.30
   ATP + Glycerol -> ADP + Glycerol 3-phosphate + H+  (cytosol)
   Genes: ECMP0215527_RS25330 or WP_001679925.1

32. glycerol-3-phosphate acyltransferase (C12:0), EC 2.3.1.15
   Dodecanoyl-ACP (n-C12:0ACP) + Glycerol 3-phosphate -> 1-acyl-sn-glycerol 3-phosphate(2-) + acyl carrier protein  (cytosol)
   Genes: (WP_001272796.1 or ECMP0215527_RS26045) or (ECMP0215527_RS20685 and ECMP0215527_RS09405)

33. 1-tetradecanoyl-sn-glycerol 3-phosphate O-acyltransferase (n-C12:0), EC 2.3.1.51
   1-acyl-sn-glycerol 3-phosphate(2-) + Dodecanoyl-ACP (n-C12:0ACP) -> acyl carrier protein + 1,2-didodecanoyl-sn-glycerol 3-phosphate  (cytosol)
   Genes: ECMP0215527_RS20110 or WP_000965712.1

34. CDP-diacylglycerol synthetase (n-C12:0), EC 2.7.7.41
   CTP + H+ + 1,2-didodecanoyl-sn-glycerol 3-phosphate -> CDP-1,2-didodecanoylglycerol + Diphosphate  (cytosol)
   Genes: WP_000922446.1 or ECMP0215527_RS04065 or ECMP0215527_RS11625

35. CDP-Diacylglycerol pyrophostatase (n-C12:0), EC 3.6.1.26
   CDP-1,2-didodecanoylglycerol + H2O -> CMP + 2 H+ + 1,2-didodecanoyl-sn-glycerol 3-phosphate  (cytosol)
   Genes: ECMP0215527_RS25290

36. Phosphatidylglycerol synthase (n-C12:0), EC 2.7.8.5
   CDP-1,2-didodecanoylglycerol + Glycerol 3-phosphate -> CMP + H+ + Phosphatidylglycerophosphate (didodecanoyl, n-C12:0)  (cytosol)
   Genes: WP_001160187.1 or ECMP0215527_RS11620 or ECMP0215527_RS14295

37. phosphatidylglycerol phosphate phosphatase (n-C14:0), EC 3.1.3.27
   H2O + Phosphatidylglycerophosphate (didodecanoyl, n-C12:0) -> Phosphatidylglycerol (didodecanoyl, n-C12:0) + phosphate  (cytosol)
   Genes: (WP_001391104.1 or ECMP0215527_RS05410) or (ECMP0215527_RS11110 or WP_001256538.1)

38. Phosphatidylserine syntase (n-C12:0), EC 2.7.8.8
   CDP-1,2-didodecanoylglycerol + L-serine -> CMP + H+ + phosphatidylserine (didodecanoyl, n-C12:0)  (cytosol)
   Genes: ECMP0215527_RS17875

39. Phosphatidylserine decarboxylase (n-C12:0), EC 4.1.1.65
   H+ + phosphatidylserine (didodecanoyl, n-C12:0) -> CO2 + phosphatidylethanolamine (didodecanoyl, n-C12:0)  (cytosol)
   Genes: ECMP0215527_RS26640

40. Lysophospholipase L1 (2-acylglycerophosphotidate, n-C12:0), EC 3.1.1.5
   1-acyl-sn-glycerol 3-phosphate(2-) + H2O -> laurate + Glycerol 3-phosphate + H+  (cytosol)
   Genes: ECMP0215527_RS24815 or WP_000487654.1

41. glycerol-3-phosphate acyltransferase (C14:0), EC 2.3.1.15
   Glycerol 3-phosphate + Myristoyl-ACP (n-C14:0ACP) -> 1-tetradecanoyl-sn-glycerol 3-phosphate + acyl carrier protein  (cytosol)
   Genes: (ECMP0215527_RS26045 or WP_001272796.1) or (ECMP0215527_RS09405 and ECMP0215527_RS20685)

42. 1-tetradecanoyl-sn-glycerol 3-phosphate O-acyltransferase (n-C14:0), EC 2.3.1.51
   1-tetradecanoyl-sn-glycerol 3-phosphate + Myristoyl-ACP (n-C14:0ACP) -> acyl carrier protein + 1,2-ditetradecanoyl-sn-glycerol 3-phosphate  (cytosol)
   Genes: ECMP0215527_RS20110 or WP_000965712.1

43. Lysophospholipase L1 (2-acylglycerophosphotidate, n-C14:0), EC 3.1.1.5
   1-tetradecanoyl-sn-glycerol 3-phosphate + H2O -> Glycerol 3-phosphate + H+ + tetradecanoate (n-C14:0)  (cytosol)
   Genes: WP_000487654.1 or ECMP0215527_RS24815

44. glycerol-3-phosphate acyltransferase (C14:1), EC 2.3.1.15
   Glycerol 3-phosphate + cis-tetradec-7-enoyl-[acyl-carrier protein] (n-C14:1) -> 1-tetradec-7-enoyl-sn-glycerol 3-phosphate + acyl carrier protein  (cytosol)
   Genes: (ECMP0215527_RS26045 or WP_001272796.1) or (ECMP0215527_RS09405 and ECMP0215527_RS20685)

45. 1-tetradec-7-enoyl-sn-glycerol 3-phosphate O-acyltransferase (n-C14:1), EC 2.3.1.51
   1-tetradec-7-enoyl-sn-glycerol 3-phosphate + cis-tetradec-7-enoyl-[acyl-carrier protein] (n-C14:1) -> acyl carrier protein + 1,2-ditetradec-7-enoyl-sn-glycerol 3-phosphate  (cytosol)
   Genes: WP_000965712.1 or ECMP0215527_RS20110

46. CDP-diacylglycerol synthetase (n-C14:1), EC 2.7.7.41
   CTP + H+ + 1,2-ditetradec-7-enoyl-sn-glycerol 3-phosphate -> CDP-1,2-ditetradec-7-enoylglycerol + Diphosphate  (cytosol)
   Genes: ECMP0215527_RS04065 or ECMP0215527_RS11625 or WP_000922446.1

47. CDP-Diacylglycerol pyrophostatase (n-C14:1), EC 3.6.1.26
   CDP-1,2-ditetradec-7-enoylglycerol + H2O -> CMP + 2 H+ + 1,2-ditetradec-7-enoyl-sn-glycerol 3-phosphate  (cytosol)
   Genes: ECMP0215527_RS25290

48. Phosphatidylglycerol synthase (n-C14:1), EC 2.7.8.5
   CDP-1,2-ditetradec-7-enoylglycerol + Glycerol 3-phosphate -> CMP + H+ + Phosphatidylglycerophosphate (ditetradec-7-enoyl, n-C14:1)  (cytosol)
   Genes: ECMP0215527_RS14295 or WP_001160187.1 or ECMP0215527_RS11620

49. phosphatidylglycerol phosphate phosphatase (n-C14:1), EC 3.1.3.27
   H2O + Phosphatidylglycerophosphate (ditetradec-7-enoyl, n-C14:1) -> Phosphatidylglycerol (ditetradec-7-enoyl, n-C14:1) + phosphate  (cytosol)
   Genes: (ECMP0215527_RS05410 or WP_001391104.1) or (WP_001256538.1 or ECMP0215527_RS11110)

50. Phosphatidylserine syntase (n-C14:1), EC 2.7.8.8
   CDP-1,2-ditetradec-7-enoylglycerol + L-serine -> CMP + H+ + phosphatidylserine (ditetradec-7-enoyl, n-C14:1)  (cytosol)
   Genes: ECMP0215527_RS17875

51. Phosphatidylserine decarboxylase (n-C14:1), EC 4.1.1.65
   H+ + phosphatidylserine (ditetradec-7-enoyl, n-C14:1) -> CO2 + phosphatidylethanolamine (ditetradec-7-enoyl, n-C14:1)  (cytosol)
   Genes: ECMP0215527_RS26640

52. Lysophospholipase L1 (2-acylglycerophosphotidate, n-C14:1), EC 3.1.1.5
   1-tetradec-7-enoyl-sn-glycerol 3-phosphate + H2O -> Glycerol 3-phosphate + H+ + tetradecenoate (n-C14:1)  (cytosol)
   Genes: ECMP0215527_RS24815 or WP_000487654.1

53. glycerol-3-phosphate acyltransferase (C16:0), EC 2.3.1.15
   Glycerol 3-phosphate + Palmitoyl-ACP (n-C16:0ACP) -> 1-hexadecanoyl-sn-glycerol 3-phosphate + acyl carrier protein  (cytosol)
   Genes: (ECMP0215527_RS26045 or WP_001272796.1) or (ECMP0215527_RS20685 and ECMP0215527_RS09405)

54. palmitoyl-1-acylglycerol-3-phosphate O-acyltransferase, EC 2.3.1.51
   1-hexadecanoyl-sn-glycerol 3-phosphate + Palmitoyl-CoA (n-C16:0CoA) -> CoA + 1,2-dihexadecanoyl-sn-glycerol 3-phosphate  (cytosol)
   Genes: WP_000965712.1 or ECMP0215527_RS20110

55. CDP-diacylglycerol synthetase (n-C16:0), EC 2.7.7.41
   CTP + H+ + 1,2-dihexadecanoyl-sn-glycerol 3-phosphate -> CDP-1,2-dihexadecanoylglycerol + Diphosphate  (cytosol)
   Genes: WP_000922446.1 or ECMP0215527_RS11625 or ECMP0215527_RS04065

56. CDP-Diacylglycerol pyrophostatase (n-C16:0), EC 3.6.1.26
   CDP-1,2-dihexadecanoylglycerol + H2O -> CMP + 2 H+ + 1,2-dihexadecanoyl-sn-glycerol 3-phosphate  (cytosol)
   Genes: ECMP0215527_RS25290

57. Phosphatidylglycerol synthase (n-C16:0), EC 2.7.8.5
   CDP-1,2-dihexadecanoylglycerol + Glycerol 3-phosphate -> CMP + H+ + Phosphatidylglycerophosphate (dihexadecanoyl, n-C16:0)  (cytosol)
   Genes: WP_001160187.1 or ECMP0215527_RS11620 or ECMP0215527_RS14295

58. phosphatidylglycerol phosphate phosphatase (n-C16:0), EC 3.1.3.27
   H2O + Phosphatidylglycerophosphate (dihexadecanoyl, n-C16:0) -> Phosphatidylglycerol (dihexadecanoyl, n-C16:0) + phosphate  (cytosol)
   Genes: (ECMP0215527_RS05410 or WP_001391104.1) or (ECMP0215527_RS11110 or WP_001256538.1)

59. Phosphatidylserine syntase (n-C16:0), EC 2.7.8.8
   CDP-1,2-dihexadecanoylglycerol + L-serine -> CMP + H+ + phosphatidylserine (dihexadecanoyl, n-C16:0)  (cytosol)
   Genes: ECMP0215527_RS17875

60. Phosphatidylserine decarboxylase (n-C16:0), EC 4.1.1.65
   H+ + phosphatidylserine (dihexadecanoyl, n-C16:0) -> CO2 + phosphatidylethanolamine (dihexadecanoyl, n-C16:0)  (cytosol)
   Genes: ECMP0215527_RS26640

61. 1-hexadecanoyl-sn-glycerol 3-phosphate O-acyltransferase (n-C16:0), EC 2.3.1.51
   1-hexadecanoyl-sn-glycerol 3-phosphate + Palmitoyl-ACP (n-C16:0ACP) -> acyl carrier protein + 1,2-dihexadecanoyl-sn-glycerol 3-phosphate  (cytosol)
   Genes: ECMP0215527_RS20110 or WP_000965712.1

62. Lysophospholipase L1 (2-acylglycerophosphotidate, n-C16:0), EC 3.1.1.5
   1-hexadecanoyl-sn-glycerol 3-phosphate + H2O -> Glycerol 3-phosphate + H+ + Hexadecanoate (n-C16:0)  (cytosol)
   Genes: WP_000487654.1 or ECMP0215527_RS24815

63. glycerol-3-phosphate acyltransferase (C16:1), EC 2.3.1.15
   Glycerol 3-phosphate + cis-hexadec-9-enoyl-[acyl-carrier protein] (n-C16:1) -> 1-hexadec-9-enoyl-sn-glycerol 3-phosphate + acyl carrier protein  (cytosol)
   Genes: (WP_001272796.1 or ECMP0215527_RS26045) or (ECMP0215527_RS20685 and ECMP0215527_RS09405)

64. 1-hexadec-7-enoyl-sn-glycerol 3-phosphate O-acyltransferase (n-C16:1), EC 2.3.1.51
   1-hexadec-9-enoyl-sn-glycerol 3-phosphate + cis-hexadec-9-enoyl-[acyl-carrier protein] (n-C16:1) -> acyl carrier protein + 1,2-dihexadec-9-enoyl-sn-glycerol 3-phosphate  (cytosol)
   Genes: WP_000965712.1 or ECMP0215527_RS20110

65. CDP-diacylglycerol synthetase (n-C16:1), EC 2.7.7.41
   CTP + H+ + 1,2-dihexadec-9-enoyl-sn-glycerol 3-phosphate -> CDP-1,2-dihexadec-9-enoylglycerol + Diphosphate  (cytosol)
   Genes: ECMP0215527_RS11625 or ECMP0215527_RS04065 or WP_000922446.1

66. CDP-Diacylglycerol pyrophostatase (n-C16:1), EC 3.6.1.26
   CDP-1,2-dihexadec-9-enoylglycerol + H2O -> CMP + 2 H+ + 1,2-dihexadec-9-enoyl-sn-glycerol 3-phosphate  (cytosol)
   Genes: ECMP0215527_RS25290

67. Phosphatidylglycerol synthase (n-C16:1), EC 2.7.8.5
   CDP-1,2-dihexadec-9-enoylglycerol + Glycerol 3-phosphate -> CMP + H+ + Phosphatidylglycerophosphate (dihexadec-9-enoyl, n-C16:1)  (cytosol)
   Genes: WP_001160187.1 or ECMP0215527_RS11620 or ECMP0215527_RS14295

68. phosphatidylglycerol phosphate phosphatase (n-C16:1), EC 3.1.3.27
   H2O + Phosphatidylglycerophosphate (dihexadec-9-enoyl, n-C16:1) -> Phosphatidylglycerol (dihexadec-9-enoyl, n-C16:1) + phosphate  (cytosol)
   Genes: (WP_001391104.1 or ECMP0215527_RS05410) or (ECMP0215527_RS11110 or WP_001256538.1)

69. Phosphatidylserine syntase (n-C16:1), EC 2.7.8.8
   CDP-1,2-dihexadec-9-enoylglycerol + L-serine -> CMP + H+ + phosphatidylserine (dihexadec-9-enoyl, n-C16:1)  (cytosol)
   Genes: ECMP0215527_RS17875

70. Phosphatidylserine decarboxylase (n-C16:1), EC 4.1.1.65
   H+ + phosphatidylserine (dihexadec-9-enoyl, n-C16:1) -> CO2 + phosphatidylethanolamine (dihexadec-9enoyl, n-C16:1)  (cytosol)
   Genes: ECMP0215527_RS26640

71. Lysophospholipase L1 (2-acylglycerophosphotidate, n-C16:1), EC 3.1.1.5
   1-hexadec-9-enoyl-sn-glycerol 3-phosphate + H2O -> Glycerol 3-phosphate + H+ + Hexadecenoate (n-C16:1)  (cytosol)
   Genes: WP_000487654.1 or ECMP0215527_RS24815

72. glycerol-3-phosphate acyltransferase (C18:0), EC 2.3.1.15
   Glycerol 3-phosphate + Octadecanoyl-ACP (n-C18:0ACP) -> 1-octadecanoyl-sn-glycerol 3-phosphate + acyl carrier protein  (cytosol)
   Genes: (WP_001272796.1 or ECMP0215527_RS26045) or (ECMP0215527_RS20685 and ECMP0215527_RS09405)

73. stearoyl-1-acylglycerol-3-phosphate O-acyltransferase, EC 2.3.1.51
   1-octadecanoyl-sn-glycerol 3-phosphate + Stearoyl-CoA (n-C18:0CoA) -> CoA + 1,2-dioctadecanoyl-sn-glycerol 3-phosphate  (cytosol)
   Genes: WP_000965712.1 or ECMP0215527_RS20110

74. CDP-diacylglycerol synthetase (n-C18:0), EC 2.7.7.41
   CTP + H+ + 1,2-dioctadecanoyl-sn-glycerol 3-phosphate -> CDP-1,2-dioctadecanoylglycerol + Diphosphate  (cytosol)
   Genes: ECMP0215527_RS11625 or ECMP0215527_RS04065 or WP_000922446.1

75. CDP-Diacylglycerol pyrophostatase (n-C18:0), EC 3.6.1.26
   CDP-1,2-dioctadecanoylglycerol + H2O -> CMP + 2 H+ + 1,2-dioctadecanoyl-sn-glycerol 3-phosphate  (cytosol)
   Genes: ECMP0215527_RS25290

76. Phosphatidylglycerol synthase (n-C18:0), EC 2.7.8.5
   CDP-1,2-dioctadecanoylglycerol + Glycerol 3-phosphate -> CMP + H+ + Phosphatidylglycerophosphate (dioctadecanoyl, n-C18:0)  (cytosol)
   Genes: WP_001160187.1 or ECMP0215527_RS11620 or ECMP0215527_RS14295

77. phosphatidylglycerol phosphate phosphatase (n-C18:0), EC 3.1.3.27
   H2O + Phosphatidylglycerophosphate (dioctadecanoyl, n-C18:0) -> Phosphatidylglycerol (dioctadecanoyl, n-C18:0) + phosphate  (cytosol)
   Genes: (WP_001391104.1 or ECMP0215527_RS05410) or (ECMP0215527_RS11110 or WP_001256538.1)

78. Phosphatidylserine syntase (n-C18:0), EC 2.7.8.8
   CDP-1,2-dioctadecanoylglycerol + L-serine -> CMP + H+ + phosphatidylserine (dioctadecanoyl, n-C18:0)  (cytosol)
   Genes: ECMP0215527_RS17875

79. Phosphatidylserine decarboxylase (n-C18:0), EC 4.1.1.65
   H+ + phosphatidylserine (dioctadecanoyl, n-C18:0) -> CO2 + phosphatidylethanolamine (dioctadecanoyl, n-C18:0)  (cytosol)
   Genes: ECMP0215527_RS26640

80. 1-octadecanoyl-sn-glycerol 3-phosphate O-acyltransferase (n-C18:0), EC 2.3.1.51
   1-octadecanoyl-sn-glycerol 3-phosphate + Octadecanoyl-ACP (n-C18:0ACP) -> acyl carrier protein + 1,2-dioctadecanoyl-sn-glycerol 3-phosphate  (cytosol)
   Genes: WP_000965712.1 or ECMP0215527_RS20110

81. Lysophospholipase L1 (2-acylglycerophosphotidate, n-C18:0), EC 3.1.1.5
   1-octadecanoyl-sn-glycerol 3-phosphate + H2O -> Glycerol 3-phosphate + H+ + octadecanoate (n-C18:0)  (cytosol)
   Genes: ECMP0215527_RS24815 or WP_000487654.1

82. glycerol-3-phosphate acyltransferase (C18:1), EC 2.3.1.15
   Glycerol 3-phosphate + cis-octadec-11-enoyl-[acyl-carrier protein] (n-C18:1) -> 1-octadec-11-enoyl-sn-glycerol 3-phosphate + acyl carrier protein  (cytosol)
   Genes: (WP_001272796.1 or ECMP0215527_RS26045) or (ECMP0215527_RS20685 and ECMP0215527_RS09405)

83. 1-octadec-7-enoyl-sn-glycerol 3-phosphate O-acyltransferase (n-C18:1), EC 2.3.1.51
   1-octadec-11-enoyl-sn-glycerol 3-phosphate + cis-octadec-11-enoyl-[acyl-carrier protein] (n-C18:1) -> acyl carrier protein + 1,2-dioctadec-11-enoyl-sn-glycerol 3-phosphate  (cytosol)
   Genes: ECMP0215527_RS20110 or WP_000965712.1

84. CDP-diacylglycerol synthetase (n-C18:1), EC 2.7.7.41
   CTP + H+ + 1,2-dioctadec-11-enoyl-sn-glycerol 3-phosphate -> CDP-1,2-dioctadec-11-enoylglycerol + Diphosphate  (cytosol)
   Genes: ECMP0215527_RS11625 or ECMP0215527_RS04065 or WP_000922446.1

85. CDP-Diacylglycerol pyrophostatase (n-C18:1), EC 3.6.1.26
   CDP-1,2-dioctadec-11-enoylglycerol + H2O -> CMP + 2 H+ + 1,2-dioctadec-11-enoyl-sn-glycerol 3-phosphate  (cytosol)
   Genes: ECMP0215527_RS25290

86. Phosphatidylglycerol synthase (n-C18:1), EC 2.7.8.5
   CDP-1,2-dioctadec-11-enoylglycerol + Glycerol 3-phosphate -> CMP + H+ + Phosphatidylglycerophosphate (dioctadec-11-enoyl, n-C18:1)  (cytosol)
   Genes: WP_001160187.1 or ECMP0215527_RS11620 or ECMP0215527_RS14295

87. phosphatidylglycerol phosphate phosphatase (n-C18:1), EC 3.1.3.27
   H2O + Phosphatidylglycerophosphate (dioctadec-11-enoyl, n-C18:1) -> Phosphatidylglycerol (dioctadec-11-enoyl, n-C18:1) + phosphate  (cytosol)
   Genes: (WP_001391104.1 or ECMP0215527_RS05410) or (WP_001256538.1 or ECMP0215527_RS11110)

88. Phosphatidylserine syntase (n-C18:1), EC 2.7.8.8
   CDP-1,2-dioctadec-11-enoylglycerol + L-serine -> CMP + H+ + phosphatidylserine (dioctadec-11-enoyl, n-C18:1)  (cytosol)
   Genes: ECMP0215527_RS17875

89. Phosphatidylserine decarboxylase (n-C18:1), EC 4.1.1.65
   H+ + phosphatidylserine (dioctadec-11-enoyl, n-C18:1) -> CO2 + phosphatidylethanolamine (dioctadec-11-enoyl, n-C18:1)  (cytosol)
   Genes: ECMP0215527_RS26640

90. Lysophospholipase L1 (2-acylglycerophosphotidate, n-C18:1), EC 3.1.1.5
   1-octadec-11-enoyl-sn-glycerol 3-phosphate + H2O -> Glycerol 3-phosphate + H+ + octadecenoate (n-C18:1)  (cytosol)
   Genes: WP_000487654.1 or ECMP0215527_RS24815

91. anteisopentadecanoyl-glycerol-3-phosphate O-acyltransferase, EC 2.3.1.15
   fa4coa,Anteiso-C15:0 CoA Anteisopentadecanoyl-CoA + Glycerol 3-phosphate + H+ -> 1-anteisopentadecanoyl-sn-glycerol 3-phosphate (12-methyl-tetradecanoyl, anteiso-C15) + CoA  (cytosol)
   Genes: (ECMP0215527_RS26045 or WP_001272796.1) or (ECMP0215527_RS20685 and ECMP0215527_RS09405)

92. anteisopentadecanoyl-1-acylglycerol-3-phosphate O-acyltransferase, EC 2.3.1.51
   1-anteisopentadecanoyl-sn-glycerol 3-phosphate (12-methyl-tetradecanoyl, anteiso-C15) + fa4coa,Anteiso-C15:0 CoA Anteisopentadecanoyl-CoA -> CoA + H+ + 1,2-dianteisopentadecanoyl-sn-glycerol 3-phosphate (12-methyl-tetradecanoyl, anteiso-C15)  (cytosol)
   Genes: WP_000965712.1 or ECMP0215527_RS20110

93. anteisopentadecanoyl-phosphatidate cytidylyltransferase, EC 2.7.7.41
   CTP + H+ + 1,2-dianteisopentadecanoyl-sn-glycerol 3-phosphate (12-methyl-tetradecanoyl, anteiso-C15) -> CDP-1,2-dianteisopentadecanoylglycerol (12-methyl-tetradecanoyl, anteiso-C15) + Diphosphate  (cytosol)
   Genes: ECMP0215527_RS11625 or ECMP0215527_RS04065 or WP_000922446.1

94. anteisopentadecanoyl-CDPdiacylglycerolsn-glycerol-3-phosphate 3-phosphatidyltransferase, EC 2.7.8.5
   CDP-1,2-dianteisopentadecanoylglycerol (12-methyl-tetradecanoyl, anteiso-C15) + Glycerol 3-phosphate -> CMP + H+ + Phosphatidylglycerophosphate (12-methyl-tetradecanoyl, anteiso-C15)  (cytosol)
   Genes: ECMP0215527_RS11620 or WP_001160187.1 or ECMP0215527_RS14295

95. anteisopentadecanoyl-Phosphatidylglycerophosphate phosphohydrolase, EC 3.1.3.27
   H2O + Phosphatidylglycerophosphate (12-methyl-tetradecanoyl, anteiso-C15) -> Phosphatidylglycerol (12-methyl-tetradecanoyl, anteiso-C15) + phosphate  (cytosol)
   Genes: (WP_001391104.1 or ECMP0215527_RS05410) or (WP_001256538.1 or ECMP0215527_RS11110)

96. anteisopentadecanoyl-CDPdiacylglycerol-serine O-phosphatidyltransferase, EC 2.7.8.8
   CDP-1,2-dianteisopentadecanoylglycerol (12-methyl-tetradecanoyl, anteiso-C15) + L-serine -> CMP + H+ + Phosphatidylserine (12-methyl-tetradecanoyl, anteiso-C15)  (cytosol)
   Genes: ECMP0215527_RS17875

97. anteisopentadecanoyl-phosphatidylserine decarboxylase, EC 4.1.1.65
   H+ + Phosphatidylserine (12-methyl-tetradecanoyl, anteiso-C15) -> CO2 + Phosphatidylethanolamine (12-methyl-tetradecanoyl, anteiso-C15)  (cytosol)
   Genes: ECMP0215527_RS26640

98. anteisoheptadecanoyl-glycerol-3-phosphate O-acyltransferase, EC 2.3.1.15
   fa12coa,Anteiso-C17:0 CoA Anteisoheptadecanoyl-CoA + Glycerol 3-phosphate -> 1-anteisoheptadecanoyl-sn-glycerol 3-phosphate (14-methyl-hexadecanoyl, anteiso-C17) + CoA  (cytosol)
   Genes: (ECMP0215527_RS26045 or WP_001272796.1) or (ECMP0215527_RS09405 and ECMP0215527_RS20685)

99. anteisoheptadecanoyl-1-acylglycerol-3-phosphate O-acyltransferase, EC 2.3.1.51
   1-anteisoheptadecanoyl-sn-glycerol 3-phosphate (14-methyl-hexadecanoyl, anteiso-C17) + fa12coa,Anteiso-C17:0 CoA Anteisoheptadecanoyl-CoA -> CoA + 1,2-dianteisoheptadecanoyl-sn-glycerol 3-phosphate (14-methyl-hexadecanoyl, anteiso-C17)  (cytosol)
   Genes: WP_000965712.1 or ECMP0215527_RS20110

100. anteisoheptadecanoyl-phosphatidate cytidylyltransferase, EC 2.7.7.41
   CTP + H+ + 1,2-dianteisoheptadecanoyl-sn-glycerol 3-phosphate (14-methyl-hexadecanoyl, anteiso-C17) -> CDP-1,2-dianteisoheptadecanoylglycerol (14-methyl-hexadecanoyl, anteiso-C17) + Diphosphate  (cytosol)
   Genes: ECMP0215527_RS11625 or ECMP0215527_RS04065 or WP_000922446.1

101. anteisoheptadecanoyl-CDPdiacylglycerolsn-glycerol-3-phosphate 3-phosphatidyltransferase, EC 2.7.8.5
   CDP-1,2-dianteisoheptadecanoylglycerol (14-methyl-hexadecanoyl, anteiso-C17) + Glycerol 3-phosphate -> CMP + H+ + Phosphatidylglycerophosphate (14-methyl-hexadecanoyl, anteiso-C17)  (cytosol)
   Genes: ECMP0215527_RS14295 or ECMP0215527_RS11620 or WP_001160187.1

102. anteisoheptadecanoyl-Phosphatidylglycerophosphate phosphohydrolase, EC 3.1.3.27
   H2O + Phosphatidylglycerophosphate (14-methyl-hexadecanoyl, anteiso-C17) -> Phosphatidylglycerol (14-methyl-hexadecanoyl, anteiso-C17) + phosphate  (cytosol)
   Genes: (ECMP0215527_RS05410 or WP_001391104.1) or (ECMP0215527_RS11110 or WP_001256538.1)

103. anteisoheptadecanoyl-CDPdiacylglycerol-serine O-phosphatidyltransferase, EC 2.7.8.8
   CDP-1,2-dianteisoheptadecanoylglycerol (14-methyl-hexadecanoyl, anteiso-C17) + L-serine -> CMP + H+ + Phosphatidylserine (14-methyl-hexadecanoyl, anteiso-C17)  (cytosol)
   Genes: ECMP0215527_RS17875